Gut microbiome atlas model msp_1019: Pyruvate metabolism
Organism: Oxalobacter formigenes 1 (metagenomic species pangenome msp_1019)
15 reactions.
The model file names no subsystems; reactions are grouped by the subsystem or pathway that their identifiers have in BiGG, VMH, KEGG or MetaCyc, so a group may be only a fragment of its pathway.

reaction | equation | compartment | EC | gene rule | PMID
Acetyl adenylate:CoA ligase (AMP-forming) | CoA + Acetyl adenylate → AMP + Acetyl-CoA | cytosol | 6.2.1.1 | - | -
L-Malate glyoxylate-lyase (CoA-acetylating) | H2O + Acetyl-CoA + Glyoxalate → CoA + H+ + L-Malate | cytosol | 2.3.3.9, 4.1.3.2 | - | -
(S)-Malate:NADP+ oxidoreductase(oxaloacetate-decarboxylating) | NAD + L-Malate ⇌ NADH + CO2 + Pyruvate | cytosol | 1.1.1.38, 1.1.1.39, 1.1.1.40, 4.1.1.3 | - | -
ATP:pyruvate,water phosphotransferase | H2O + ATP + Pyruvate → Phosphate + AMP + Phosphoenolpyruvate + H+ | cytosol | 2.7.9.2 | - | -
ATP:pyruvate,orthophosphate phosphotransferase | PPi + AMP + Phosphoenolpyruvate → ATP + Phosphate + Pyruvate + H+ | cytosol | 2.7.9.1 | - | -
Acetyl-CoA:formate C-acetyltransferase | CoA + Pyruvate → Acetyl-CoA + Formate | cytosol | 2.3.1.54 | - | -
(S)-Malate:NADP+ oxidoreductase(oxaloacetate-decarboxylating) | NADP + L-Malate ⇌ NADPH + CO2 + Pyruvate | cytosol | 1.1.1.38, 1.1.1.39, 1.1.1.40, 4.1.1.3 | - | -
(R)-Lactate:NAD+ oxidoreductase | NADH + Pyruvate + H+ → NAD + D-Lactate | cytosol | 1.1.1.28 | - | -
(R)-Lactate:ferricytochrome-c 2-oxidoreductase | 2 Cytochrome c3+ + D-Lactate → Pyruvate + 2 H+ + 2 Cytochrome c2+ | cytosol | 1.1.2.4, 1.1.2.5 | - | -
Orthophosphate:oxaloacetate carboxyl-lyase (phosphorylating) | H2O + CO2 + Phosphoenolpyruvate → Phosphate + Oxaloacetate + 2 H+ | cytosol | 4.1.1.31 | - | -
NTP:pyruvate O2-phosphotransferase | Phosphoenolpyruvate + NDP → Pyruvate + NTP | cytosol | 2.7.1.40 | - | -
Acetate:CoA ligase (AMP-forming) | PPi + Acetyl adenylate → ATP + Acetate + H+ | cytosol | 6.2.1.1 | - | -
Pyruvate:ferricytochrome-b1 oxidoreductase | CO2 + Acetate + 2 H+ + Ferrocytochrome b1 → H2O + Pyruvate + Ferricytochrome b1 | cytosol | 1.2.2.2 | - | -
S-(2-Hydroxyacyl)glutathione hydrolase | H2O + (R)-S-Lactoylglutathione → GSH + H+ + D-Lactate | cytosol | 3.1.2.6 | - | -
(R)-Lactaldehyde:NAD+ oxidoreductase | NADH + H+ + 2-Oxopropanal → NAD + D-Lactaldehyde | cytosol | 1.1.1.78, 1.1.1.79, 1.1.1.21 | - | -